Peptide metabolism in Salmonella enterica subsp enterica serovar Hadar str 2011K 0112
Subsystem of AGORA2 Salmonella enterica subsp enterica serovar Hadar str 2011K 0112, a genome-scale metabolic model of Salmonella enterica subsp enterica serovar Hadar str 2011K 0112, version 2.01. It holds 18 reactions and 9 genes.

- L-alanyl-L-aspartate + H2O <-> L-alanine + L-aspartate in the cytosol. Hydrolysis of L-alanyl-L-aspartate (EC 3.4.11.23), encoded by (WP_001018214.1 or B388_RS0100135) or B388_RS0101900 or B388_RS0109680 or B388_RS0103445 or B388_RS0112015 or (WP_000133541.1 or B388_RS0122450) or (B388_RS0101730 or B388_RS0112015).
- L-alanyl-L-glutamine + H2O <-> L-alanine + L-glutamine in the cytosol. Hydrolysis of L-alanyl-L-glutamine (EC 3.4.11.23), encoded by (B388_RS0100135 or WP_001018214.1) or B388_RS0101900 or B388_RS0109680 or B388_RS0103445 or B388_RS0112015 or (B388_RS0122450 or WP_000133541.1) or (B388_RS0112015 or B388_RS0101730).
- L-alanyl-L-glutamate + H2O <-> L-alanine + L-glutamate in the cytosol. Hydrolysis of L-alanyl-L-glutamate (EC 3.4.11.23), encoded by (B388_RS0100135 or WP_001018214.1) or B388_RS0101900 or B388_RS0109680 or B388_RS0103445 or B388_RS0112015 or (B388_RS0122450 or WP_000133541.1) or (B388_RS0101730 or B388_RS0112015).
- L-alanylglycine + H2O <-> L-alanine + Glycine in the cytosol. Hydrolysis of L-alanylglycine (EC 3.4.11.23), encoded by (WP_001018214.1 or B388_RS0100135) or B388_RS0101900 or B388_RS0109680 or B388_RS0103445 or B388_RS0112015 or (B388_RS0122450 or WP_000133541.1) or (B388_RS0112015 or B388_RS0101730).
- L-alanyl-L-histidine + H2O <-> L-alanine + L-histidine in the cytosol. Hydrolysis of L-alanyl-L-histidine (EC 3.4.11.23), encoded by (B388_RS0100135 or WP_001018214.1) or B388_RS0101900 or B388_RS0109680 or B388_RS0103445 or B388_RS0112015 or (B388_RS0122450 or WP_000133541.1) or (B388_RS0101730 or B388_RS0112015).
- L-alanyl-L-leucine + H2O <-> L-alanine + L-leucine in the cytosol. Hydrolysis of L-alanyl-L-leucine (EC 3.4.11.23), encoded by (B388_RS0100135 or WP_001018214.1) or B388_RS0101900 or B388_RS0109680 or B388_RS0103445 or B388_RS0112015 or (WP_000133541.1 or B388_RS0122450) or (B388_RS0112015 or B388_RS0101730).
- L-alanyl-L-threonine + H2O <-> L-alanine + L-threonine in the cytosol. Hydrolysis of L-alanyl-L-threonine (EC 3.4.11.23), encoded by (WP_001018214.1 or B388_RS0100135) or B388_RS0101900 or B388_RS0109680 or B388_RS0103445 or B388_RS0112015 or (WP_000133541.1 or B388_RS0122450) or (B388_RS0112015 or B388_RS0101730).
- H2O + L-methionyl-L-alanine <-> L-alanine + L-methionine in the cytosol. Hydrolysis of L-methionyl-L-alanine (EC 3.4.11.23), encoded by (B388_RS0100135 or WP_001018214.1) or B388_RS0101900 or B388_RS0109680 or B388_RS0103445 or B388_RS0112015 or (WP_000133541.1 or B388_RS0122450) or (B388_RS0101730 or B388_RS0112015).
- Glycyl-L-methionine + H2O <-> Glycine + L-methionine in the cytosol. Hydrolysis of Glycyl-L-methionine (EC 3.4.11.23), encoded by (WP_001018214.1 or B388_RS0100135) or B388_RS0101900 or B388_RS0109680 or B388_RS0103445 or B388_RS0112015 or (WP_000133541.1 or B388_RS0122450) or (B388_RS0112015 or B388_RS0101730).
- Glycyl-L-asparagine + H2O <-> L-asparagine + Glycine in the cytosol. Hydrolysis of Glycyl-L-asparagine (EC 3.4.11.23), encoded by (WP_001018214.1 or B388_RS0100135) or B388_RS0101900 or B388_RS0109680 or B388_RS0103445 or B388_RS0112015 or (B388_RS0122450 or WP_000133541.1) or (B388_RS0101730 or B388_RS0112015).
- Glycyl-L-aspartate + H2O <-> L-aspartate + Glycine in the cytosol. Hydrolysis of Glycyl-L-aspartate (EC 3.4.11.23), encoded by (WP_001018214.1 or B388_RS0100135) or B388_RS0101900 or B388_RS0109680 or B388_RS0103445 or B388_RS0112015 or (B388_RS0122450 or WP_000133541.1) or (B388_RS0101730 or B388_RS0112015).
- Glycyl-L-glutamine + H2O <-> L-glutamine + Glycine in the cytosol. Hydrolysis of Glycyl-L-glutamine (EC 3.4.11.23), encoded by (B388_RS0100135 or WP_001018214.1) or B388_RS0101900 or B388_RS0109680 or B388_RS0103445 or B388_RS0112015 or (B388_RS0122450 or WP_000133541.1) or (B388_RS0101730 or B388_RS0112015).
- Glycyl-L-glutamate + H2O <-> L-glutamate + Glycine in the cytosol. Hydrolysis of Glycyl-L-glutamate (EC 3.4.11.23), encoded by (B388_RS0100135 or WP_001018214.1) or B388_RS0101900 or B388_RS0109680 or B388_RS0103445 or B388_RS0112015 or (WP_000133541.1 or B388_RS0122450) or (B388_RS0112015 or B388_RS0101730).
- Glycylleucine + H2O <-> Glycine + L-leucine in the cytosol. Hydrolysis of Glycylleucine (EC 3.4.11.2), encoded by (B388_RS0100135 or WP_001018214.1) or B388_RS0101900 or B388_RS0109680 or B388_RS0103445 or B388_RS0112015 or (WP_000133541.1 or B388_RS0122450) or (B388_RS0101730 or B388_RS0112015).
- Glycylphenylalanine + H2O <-> Glycine + L-phenylalanine in the cytosol. Hydrolysis of Glycylphenylalanine (EC 3.4.11.2), encoded by (B388_RS0100135 or WP_001018214.1) or B388_RS0101900 or B388_RS0109680 or B388_RS0103445 or B388_RS0112015 or (B388_RS0122450 or WP_000133541.1) or (B388_RS0112015 or B388_RS0101730).
- Glycylproline + H2O <-> Glycine + L-proline in the cytosol. Hydrolysis of Prolylglycine (EC 3.4.13.18), encoded by (B388_RS0100135 or WP_001018214.1) or B388_RS0101900 or B388_RS0109680 or B388_RS0103445 or B388_RS0112015 or (WP_000133541.1 or B388_RS0122450) or (B388_RS0101730 or B388_RS0112015).
- Glycyl-L-tyrosine + H2O <-> Glycine + L-tyrosine in the cytosol. Hydrolysis of Glycyl-L-tyrosine (EC 3.4.11.23), encoded by (WP_001018214.1 or B388_RS0100135) or B388_RS0101900 or B388_RS0109680 or B388_RS0103445 or B388_RS0112015 or (B388_RS0122450 or WP_000133541.1) or (B388_RS0112015 or B388_RS0101730).
- Gly-Cys + H2O -> L-cysteine + Glycine in the cytosol. Gly-Cys aminopeptidase, encoded by (WP_001018214.1 or B388_RS0100135) or B388_RS0101900 or B388_RS0109680 or B388_RS0103445 or B388_RS0112015 or (WP_000133541.1 or B388_RS0122450) or (B388_RS0112015 or B388_RS0101730).